blankName (QuantitativeBiology/ai-hackathon-humangem): Propanoate metabolism
Organism: Homo sapiens
25 reactions and 43 genes.

reaction | equation | compartment | EC | gene rule | PMID
MAR00153: Propanoate:CoA ligase (AMP-forming) | ATP + CoA + propanoate → AMP + PPi + propanoyl-CoA | cytosol | 6.2.1.17, 6.2.1.1, 3.1.2.2 | ACSS3 or ACSS2 or ACSS1 | 11013297, 11013297, 10843999, 11150295, 1924964, 2009071, 7341659
MAR04331: Propionyladenylate:CoA propionyltransferase | AMP + H+ + propanoyl-CoA ⇌ CoA + propinol adenylate | cytosol | 6.2.1.17, 6.2.1.1 | ACSS3 or ACSS2 or ACSS1 | 10843999, 1924964, 2009071, 2884217, 7341659
MAR08078: propanoyl-CoA:oxaloacetate C-propanoyltransferase (thioester-hydrolysing, 1-carboxyethyl-forming) | H2O + OAA + propanoyl-CoA → 2-methylcitrate + CoA + H+ | cytosol | - | - | -
MAR03797: Propanoate:CoA ligase (AMP-forming) | ATP + CoA + propanoate → AMP + PPi + propanoyl-CoA | mitochondria | 6.2.1.17 | ACSS3 or ACSS2 or ACSS1 | 10843999, 11150295, 1924964, 2009071, 7341659
MAR03212 | FAD + propanoyl-CoA → acrylyl-CoA + FADH2 | mitochondria | 1.3.99.3, 1.3.8.7 | ACADM or ACADS or ACAD8 or ACAD9 or ACADSB or ACAD11 | 10502673, 3597357, 4062874
MAR11486: Formation of 2-Methyl-3-Oxo-Valeryl Coa | 2 propanoyl-CoA ⇌ CoA + 2-Methyl-3-Oxo-Valeryl Coenzyme A | mitochondria | 2.3.1.9 | ACAT1 | -
MAR11487: Formation of 2-Methyl-3-Oxo-Valerate | H2O + 2-Methyl-3-Oxo-Valeryl Coenzyme A → CoA + H+ + 2-Methyl-3-Oxo-Valerate | mitochondria | - | - | -
MAR04105: malonyl-CoA carboxy-lyase (acetyl-CoA-forming) | H+ + malonyl-CoA → acetyl-CoA + CO2 | cytosol | 4.1.1.9 | MLYCD | 101148, 10455107, 15003260, 4180063, 4731972, 5578610, 9869665
MAR04106: malonyl-CoA carboxy-lyase (acetyl-CoA-forming) | H+ + malonyl-CoA → acetyl-CoA + CO2 | mitochondria | 4.1.1.9 | MLYCD | 101148, 10455107, 15003260, 4180063, 4731972, 5578610, 9869665
MAR04107: malonyl-CoA carboxy-lyase (acetyl-CoA-forming) | H+ + malonyl-CoA → acetyl-CoA + CO2 | peroxisome | 4.1.1.9 | MLYCD | 101148, 10455107, 15003260, 4180063, 4731972, 5578610, 9869665
MAR04459: ATP:propanoate adenylyltransferase | ATP + H+ + propanoate → PPi + propinol adenylate | cytosol | 6.2.1.1, 6.2.1.17 | ACSS3 or ACSS2 or ACSS1 | 10843999, 1924964, 2009071, 2884217, 7341659
MAR04460: ATP:propanoate adenylyltransferase | ATP + H+ + propanoate → PPi + propinol adenylate | mitochondria | 6.2.1.1, 6.2.1.17 | ACSS3 or ACSS2 or ACSS1 | 10843999, 1924964, 2009071, 2884217, 7341659
MAR04464: Acetoacetate carboxy-lyase (acetone-forming) | acetoacetate + H+ → acetone + CO2 | mitochondria | 4.1.1.4 | - | 4076528, 4624981, 963888
MAR04741 | 3-hydroxypropionyl-CoA + H2O → CoA + H+ + hydracrylate | mitochondria | 3.1.2.4 | HIBCH | 10989434, 8188708, 8824301
MAR04497: 3-hydroxypropanoate:NAD+ oxidoreductase | hydracrylate + NAD+ → 3-oxopropanoate + H+ + NADH | mitochondria | 1.1.1.59 | DHCR24 | 13672942
MAR04282: 3-Oxopropanoate:NAD+ oxidoreductase (decarboxylating, CoA-acetylating) | 3-oxopropanoate + CoA + NAD+ → acetyl-CoA + CO2 + NADH | mitochondria | 1.2.1.18, 1.2.1.27 | ALDH6A1 | 10989432, 1527093, 2768248, 4285894
MAR09803: 3-oxopropionyl-CoA:NAD+ oxidoreductase | 2 H+ + malonyl-CoA + NADPH ⇌ H2O + NADP+ + 3-oxopropionyl-CoA | mitochondria | - | - | -
MAR09804: 3-hydroxypropionyl-CoA:NADP+ oxidoreductase | 3-hydroxypropionyl-CoA + NADP+ ⇌ H+ + NADPH + 3-oxopropionyl-CoA | mitochondria | 1.1.1.- | HSD17B14 or HSD3B7 or DHRS2 or HTATIP2 or RDH10 or MDH1B or RDH12 or CBR4 or CTBP1 or RDH13 or BDH2 or HSD11B1L or SDR9C7 or SDR16C5 or HSD11B2 or SDR42E2 or SDR42E1 or WWOX or AKR1C1 or ADH5 or AKR1B10 or HSD17B11 or AKR1C4 or HSD17B8 or AKR1B15 or RDH14 | -
MAR00044: 3-Hydroxypropionate Dehydrogenase | NAD+ + hydracrylate ⇌ H+ + NADH + 3-oxopropanoate | cytosol | 1.1.1.59 | - | 4507604
MAR11394: Acetate Coenzyme A Ligase (ADP-Forming) | ATP + CoA + propanoate → ADP + Pi + propanoyl-CoA | cytosol | 6.2.1.13 | ACSS2 | 10843999
MAR11429: 2-Methylisocitrate Dehydratase | H2O + (Z)-But-2-Ene-1,2,3-Tricarboxylate ⇌ (2S,3R)-3-Hydroxybutane-1,2,3-Tricarboxylate | cytosol | 4.2.1.99 | - | 7675781, 856801
MAR11489: Formation of 2-Methyl-3-Hydroxy-Valerate | H+ + NADH + 2-Methyl-3-Oxo-Valerate ⇌ NAD+ + 2-Methyl-3-Hydroxy-Valerate | cytosol | - | - | -
MAR03800 | 2-oxobutyrate + H+ + thiamin-PP → CO2 + 2-(1-hydroxypropyl)thiamine diphosphate | mitochondria | 1.2.4.4 | BCKDHA and BCKDHB | 2649080, 283398, 3718468, 9381974
MAR20177 | lipoamide + 2-(1-hydroxypropyl)thiamine diphosphate → thiamin-PP + S-propanoyldihydrolipoamide | mitochondria | 1.2.4.4 | BCKDHA and BCKDHB and DBT | 29752936
MAR20178 | CoA + S-propanoyldihydrolipoamide → dihydrolipoamide + propanoyl-CoA | mitochondria | 1.2.4.4 | DBT | 3718468

Genes: ACSS3, ACSS2, ACSS1, ACADM, ACADS, ACAD8, ACAD9, ACADSB, ACAD11, BCKDHA, BCKDHB, MLYCD, ALDH6A1, DHCR24, HIBCH, HSD17B14, HSD3B7, DHRS2, HTATIP2, RDH10, MDH1B, RDH12, CBR4, CTBP1, RDH13, BDH2, HSD11B1L, SDR9C7, SDR16C5, HSD11B2, SDR42E2, SDR42E1, WWOX, AKR1C1, ADH5, AKR1B10, HSD17B11, AKR1C4, HSD17B8, AKR1B15, RDH14, ACAT1, DBT